Polyprenyl Metabolism in an organism or community that the file does not name
Subsystem of SRR9206371.asm1 (Gibbons-Lab/2021_microbiome_course_data), a genome-scale metabolic model of an organism or community that the file does not name. It holds 8 reactions and 4 genes.
The model file names no subsystems; reactions are grouped by the subsystem or pathway that their identifiers have in BiGG, VMH, KEGG or MetaCyc, so a group may be only a fragment of its pathway.

reaction | equation | compartment | EC | gene rule | PMID
HMEDS | 2-C-methyl-D-erythritol 2,4-cyclodiphosphate + 2 Reduced ferredoxin => 2 Oxidized ferredoxin + H2O + Hmbpp c | cytosol | - | k141_62_46 | -
HMEDR | 2 H+ + Hmbpp c + NADH => H2O + Isopentenyl diphosphate + NAD+ | cytosol | - | k141_30_42 | -
DCPDPS | Farnesyl diphosphate + 7 Isopentenyl diphosphate => (E,E,E,E,E,E,E,Z,Z) Decaprenyl diphosphate + 7 Diphosphate | cytosol | - | - | -
UDPDPS2 | (E,E,E,E,E,E,E,Z,Z) Decaprenyl diphosphate + Isopentenyl diphosphate + H+ => Diphosphate + Undecaprenyl diphosphate | cytosol | - | k141_35_16 | -
DPPS: Decaprenyl synthase | Farnesyl diphosphate + 7 Isopentenyl diphosphate => All trans Decaprenyl diphosphate + 7 Diphosphate | cytosol | 2.5.1.91 | k141_35_16 or k141_4_169 | -
UDPDPS: Undecaprenyl-diphosphate synthase | All trans Decaprenyl diphosphate + Isopentenyl diphosphate + H+ => Diphosphate + Undecaprenyl diphosphate | cytosol | - | k141_35_16 | -
IPDPUDCT | Geranylgeranyl diphosphate + 7 Isopentenyl diphosphate + H+ => 7 Diphosphate + Undecaprenyl diphosphate | cytosol | - | k141_35_16 | -
MECDPDH: 2C-methyl-D-erythritol 2,4 cyclodiphosphate dehydratase | 2-C-methyl-D-erythritol 2,4-cyclodiphosphate + H+ => 1-hydroxy-2-methyl-2-(E)-butenyl 4-diphosphate + H2O | cytosol | - | k141_62_46 | -